One subsystem of AGORA2 Escherichia coli KTE121, a genome-scale metabolic model of Escherichia coli KTE121, version 2.01: 17 reactions and 21 genes.

reaction | equation | compartment | EC | gene rule | PMID
ATP:2-deoxy-5-hydroxymethylcytidine-5-diphosphate phosphotransferase | 2-Deoxy-5-hydroxymethylcytidine-5-diphosphate + ATP <-> 2-Deoxy-5-hydroxymethylcytidine-5-triphosphate + ADP | cytosol | - | WP_000963837.1 | -
ATP:5-hydroxymethyldeoxycytidylate phosphotransferase | 2-Deoxy-5-hydroxymethylcytidine-5-diphosphate + ADP <-> 2-Deoxy-5-hydroxymethylcytidine 5-phosphate + ATP | cytosol | - | WP_001550726.1 | -
Cytosine Deaminase | cytosine + Water + proton -> Ammonium + uracil | cytosol | 3.5.4.1 | A1Y9_RS02040 or WP_001550690.1 | -
Pyrimidine-Nucleoside Phosphorylase (Uracil) | hydrogenphosphate + Uridine <-> alpha-D-Ribose 1-phosphate + uracil | cytosol | 2.4.2.2, 2.4.2.3 | WP_000045180.1 or A1Y9_RS06830 | -
dCTP aminohydrolase (dUMP-forming) | dCTP + 2 Water -> dUMP + Ammonium + Diphosphate | cytosol | - | WP_000553553.1 or A1Y9_RS16275 | -
5-Nucleotidase (dUMP) | dUMP + Water -> Deoxyuridine + hydrogenphosphate | cytosol | 3.1.3.5, 3.1.3.89 | A1Y9_RS01360 or A1Y9_RS13235 | -
Dihydropyrimidinase (5, 6-Dihydrouracil) | 5,6-dihydrouracil + Water -> N-carbamoyl-beta-alaninate + proton | cytosol | 3.5.2.2 | WP_001551604.1 or (A1Y9_RS04170 or A1Y9_RS05120) | -
Dihydropyrimidinase (Dihydrothymine) | 5,6-dihydrothymine + Water -> 3-Ureidoisobutyrate + proton | cytosol | 3.5.2.2 | WP_001551604.1 or (A1Y9_RS04170 or A1Y9_RS05120) | -
DUTP Diphosphatase | dUTP + Water -> dUMP + proton + Diphosphate | cytosol | 3.6.1.-, 3.6.1.23, 3.6.1.9 | (WP_000976070.1 or A1Y9_RS08210) or (A1Y9_RS11045 or WP_000892317.1 or WP_001551672.1) | -
5-Methylcytosine aminohydrolase | 5-Methylcytosine + Water + proton -> Ammonium + Thymine | cytosol | 3.5.4.1 | A1Y9_RS02040 or WP_001550690.1 | -
Thymidine Phosphorylase | hydrogenphosphate + Thymidine <-> 2-Deoxy-D-ribose 1-phosphate + Thymine | cytosol | 2.4.2.2, 2.4.2.4 | WP_000477829.1 or A1Y9_RS03800 | -
5-Nucleotidase (UMP) | Water + UMP -> hydrogenphosphate + Uridine | cytosol | 3.1.3.5 | A1Y9_RS01360 | -
5-Nucleotidase (dCMP) | dCMP + Water -> Deoxycytidine + hydrogenphosphate | cytosol | 3.1.3.5, 3.1.3.89 | A1Y9_RS01360 | -
Deoxycytidine Deaminase | Deoxycytidine + Water + proton -> Deoxyuridine + Ammonium | cytosol | 3.5.4.5 | (WP_000553553.1 or A1Y9_RS16275) or A1Y9_RS01115 | -
5-Nucleotidase (CMP) | CMP + Water -> Cytidine + hydrogenphosphate | cytosol | 3.1.3.5, 3.1.3.91 | A1Y9_RS01360 | -
Cytidine Deaminase | Cytidine + Water + proton -> Ammonium + Uridine | cytosol | 3.5.4.5 | (A1Y9_RS16275 or WP_000553553.1) or A1Y9_RS01115 | -
5-Nucleotidase (dTMP) | dTMP + Water -> hydrogenphosphate + Thymidine | cytosol | 3.1.3.35, 3.1.3.5, 3.1.3.89 | A1Y9_RS01360 | -

Genes: WP_000963837.1, WP_001550726.1, A1Y9_RS02040, WP_001550690.1, A1Y9_RS16275, WP_000553553.1, A1Y9_RS01115, WP_001551604.1, A1Y9_RS04170, A1Y9_RS05120, WP_000976070.1, A1Y9_RS08210, A1Y9_RS11045, WP_000892317.1, WP_001551672.1, A1Y9_RS01360, A1Y9_RS13235, WP_000045180.1, A1Y9_RS06830, WP_000477829.1, A1Y9_RS03800

Subsystem: Pyrimidine catabolism